output_orthofinder_from_HS (PaulineGHG/aucomana): enterobactin biosynthesis
Organism: an organism or community that the file does not name
8 reactions and 4 genes.

- ATP + 2,3-dihydroxybenzoate + H+ → (2,3-dihydroxybenzoyl)adenylate + diphosphate in the cytosol. enterobactin synthetase, encoded by (ECIAI1_0570) or (ECIAI1_0578).
- (2,3-dihydroxybenzoyl)adenylate + a holo-[EntB aryl-carrier protein] → a 2,3-dihydroxybenzoyl-[EntB aryl-carrier protein] + AMP + H+ in the cytosol. enterobactin synthetase, encoded by (ECIAI1_0570) or (ECIAI1_0578).
- a 2,3-dihydroxybenzoyl-[EntB aryl-carrier protein] + a seryl-[EntF L-seryl-carrier protein] → a holo-[EntB aryl-carrier protein] + an N-(2,3-dihydroxybenzoyl)-seryl-[EntF L-seryl-carrier protein] + H+ in the cytosol. enterobactin synthetase, encoded by (ECIAI1_0570) or (ECIAI1_0578).
- 3 an N-(2,3-dihydroxybenzoyl)-seryl-[EntF L-seryl-carrier protein] → enterobactin + 3 a holo-[EntF L-seryl-carrier protein] in the cytosol. enterobactin synthetase, encoded by (ECIAI1_0570) or (ECIAI1_0578).
- a holo-[EntF L-seryl-carrier protein] + (L-seryl)adenylate → a seryl-[EntF L-seryl-carrier protein] + AMP + H+ in the cytosol. enterobactin synthetase, encoded by (ECIAI1_0570) or (ECIAI1_0578).
- an apo-[EntB aryl-carrier protein] + coenzyme A → a holo-[EntB aryl-carrier protein] + adenosine 3',5'-bisphosphate + H+ in the cytosol. 4'-phosphopantetheinyl transferase entD, encoded by (ECIAI1_2674) or (ECIAI1_0565).
- L-serine + ATP + H+ → (L-seryl)adenylate + diphosphate in the cytosol. enterobactin synthetase, encoded by (ECIAI1_0570) or (ECIAI1_0578).
- an apo-[EntF L-seryl-carrier protein] + coenzyme A → a holo-[EntF L-seryl-carrier protein] + adenosine 3',5'-bisphosphate + H+ in the cytosol. 4'-phosphopantetheinyl transferase entD, encoded by (ECIAI1_2674) or (ECIAI1_0565).

Genes: ECIAI1_0570, ECIAI1_0578, ECIAI1_2674, ECIAI1_0565